GCF_040093915.1 (pascalaldo/bigg_models_data): Galactose metabolism
Organism: an organism or community that the file does not name
4 reactions and 4 genes.
The model file names no subsystems; reactions are grouped by the subsystem or pathway that their identifiers have in BiGG, VMH, KEGG or MetaCyc, so a group may be only a fragment of its pathway.

1. Galactose-6-phosphate isomerase (GAL6PI)
   D-Galactose 6-phosphate ⇌ D-Tagatose 6-phosphate  (cytosol)
   Genes: CLOINNGCF_040093915_03890

2. CT6PT
   CTP + D-Tagatose 6-phosphate → CDP + H+ + D-Tagatose 1,6-biphosphate  (cytosol)
   Genes: CLOINNGCF_040093915_12670

3. UT6PT
   D-Tagatose 6-phosphate + UTP → H+ + D-Tagatose 1,6-biphosphate + UDP  (cytosol)
   Genes: CLOINNGCF_040093915_12670

4. Aldose 1-epimerase (galactose) (GALM2), EC 5.1.3.3
   Beta D-Galactose → D-Galactose  (cytosol)
   Genes: CLOINNGCF_040093915_06180 or CLOINNGCF_040093915_07520